One subsystem of Model Exported from COBRA Toolbox (duartetorreserick/Genome-scale_metabolic_reconstruction), a genome-scale metabolic model of an organism or community that the file does not name: 7 reactions and 25 genes.
The model file names no subsystems; reactions are grouped by the subsystem or pathway that their identifiers have in BiGG, VMH, KEGG or MetaCyc, so a group may be only a fragment of its pathway.

reaction | equation | compartment | EC | gene rule | PMID
(S)-Malate hydro-lyase | H2O + fumarate => (S)-malate | cytosol | 4.2.1.2 | G_PHVUL.007G217600 or G_PHVUL.007G217700 | -
(S)-malate:NAD+ oxidoreductase | NAD+ + (S)-malate => H+ + NADH + oxaloacetate | cytosol | 1.1.1.37 | G_PHVUL.010G055700 or G_PHVUL.003G189700 or G_PHVUL.011G159000 or G_PHVUL.007G273500 or G_PHVUL.002G216800 or G_PHVUL.010G094700 or G_PHVUL.010G041000 or G_PHVUL.008G068700 | -
Citrate oxaloacetate-lyase ((pro-3S)-CH2COO- -> acetyl-CoA) | H2O + acetyl-CoA + oxaloacetate => H+ + CoA + citrate | cytosol | 2.3.3.1, 2.3.3.16 | G_PHVUL.005G041600 or G_PHVUL.006G035500 | -
citrate hydro-lyase | citrate <=> H2O + cis-aconitate | cytosol | - | G_PHVUL.005G115100 or G_PHVUL.011G103700 or G_PHVUL.002G105000 | -
2-methylaconitate hydratase | H2O + cis-aconitate <=> D-threo-isocitrate | cytosol | - | G_PHVUL.005G115100 or G_PHVUL.011G103700 or G_PHVUL.002G105000 | -
IDH (ambiguous) | NADP+ + D-threo-isocitrate <=> NADPH + CO2 + 2-oxoglutarate | cytosol | 1.1.1.42 | G_PHVUL.004G011200 or G_PHVUL.008G239900 or G_PHVUL.005G043900 | -
PEP carboxylase | hydrogencarbonate + phosphoenolpyruvate => phosphate + oxaloacetate | cytosol | 4.1.1.31 | G_PHVUL.003G024800 or G_PHVUL.005G066400 or G_PHVUL.005G132900 or G_PHVUL.005G095300 or G_PHVUL.011G130400 or G_PHVUL.011G160200 or G_PHVUL.007G101300 | -

Genes: G_PHVUL.010G055700, G_PHVUL.003G189700, G_PHVUL.011G159000, G_PHVUL.007G273500, G_PHVUL.002G216800, G_PHVUL.010G094700, G_PHVUL.010G041000, G_PHVUL.008G068700, G_PHVUL.004G011200, G_PHVUL.008G239900, G_PHVUL.005G043900, G_PHVUL.007G217600, G_PHVUL.007G217700, G_PHVUL.005G115100, G_PHVUL.011G103700, G_PHVUL.002G105000, G_PHVUL.003G024800, G_PHVUL.005G066400, G_PHVUL.005G132900, G_PHVUL.005G095300, G_PHVUL.011G130400, G_PHVUL.011G160200, G_PHVUL.007G101300, G_PHVUL.005G041600, G_PHVUL.006G035500

Subsystem: mixed acid fermentation